m-cresol degradation in an organism or community that the file does not name
Subsystem of CC (cumbof/muODE), a genome-scale metabolic model of an organism or community that the file does not name. It holds 10 reactions and 5 genes.

1. 4-Hydroxybenzaldehyde:NADP+ oxidoreductase, EC 1.2.1.96
   H2O + NADP + p-Hydroxybenzaldehyde <-> 2 H+ + NADPH + 4-Hydroxybenzoate  (cytosol)
   Genes: CP102277_1_1872 or CP102277_1_2266

2. benzaldehyde:NADP+ oxidoreductase, EC 1.2.1.7
   H2O + NADP + Benzaldehyde <-> 2 H+ + NADPH + Benzoate  (cytosol)
   Genes: CP102277_1_1872

3. Phenylethylalcohol:NAD+ oxidoreductase, EC 1.1.1.1
   NAD + 2-phenylethanol <-> H+ + NADH + alpha-Tolualdehyde  (cytosol)
   Genes: CP102277_1_1057 or CP102277_1_1377 or CP102277_1_2149

4. 4-Hydroxyphenylethanol:NAD+ oxidoreductase, EC 1.1.1.1
   NAD + Tyrosol <-> H+ + NADH + 4-Hydroxyphenylacetaldehyde  (cytosol)
   Genes: CP102277_1_1057 or CP102277_1_1377 or CP102277_1_2149

5. p-Methylbenzaldehyde:NADP+ oxidoreductase, EC 1.2.1.7
   H2O + NADP + p-Tolualdehyde <-> 2 H+ + NADPH + Toluate  (cytosol)
   Genes: CP102277_1_1872

6. Benzaldehyde dehydrogenase, EC 1.2.1.7
   H2O + NAD + p-Tolualdehyde <-> 2 H+ + NADH + Toluate  (cytosol)
   Genes: CP102277_1_1872

7. rxn03934, EC 1.2.1.7
   H2O + NADP + o-Tolualdehyde <-> 2 H+ + NADPH + o-Toluate  (cytosol)
   Genes: CP102277_1_1872

8. rxn03935, EC 1.2.1.7
   H2O + NADP + m-Tolualdehyde <-> 2 H+ + NADPH + m-toluate  (cytosol)
   Genes: CP102277_1_1872

9. Benzaldehyde dehydrogenase, EC 1.2.1.7
   H2O + NAD + m-Tolualdehyde <-> 2 H+ + NADH + m-toluate  (cytosol)
   Genes: CP102277_1_1872

10. 3-hydroxybenzaldehyde:NADP+ oxidoreductase, EC 1.2.1.7
   H2O + NADP + 3-Hydroxybenzaldehyde <-> 2 H+ + NADPH + 3-Hydroxybenzoate  (cytosol)
   Genes: CP102277_1_1872

Genes: CP102277_1_1872, CP102277_1_2266, CP102277_1_1057, CP102277_1_1377, CP102277_1_2149